ROS detoxification in Rahnella aquatilis DLL7529
Subsystem of AGORA2 Rahnella aquatilis DLL7529, a genome-scale metabolic model of Rahnella aquatilis DLL7529, version 2.01. It holds 3 reactions and 4 genes.

1. Superoxide Dismutase, EC 1.15.1.1
   2 H+ + 2 superoxide => Hydrogen peroxide + O2  (cytosol)
   Genes: C2125_RS06955

2. hydrogen peroxide reductase (thioredoxin), EC 1.11.1.7
   Hydrogen peroxide + Reduced thioredoxin => 2 H2O + Oxidized thioredoxin  (cytosol)
   Genes: C2125_RS16080

3. Hydrogen-Peroxide:Hydrogen-Peroxide Oxidoreductase Ec:1.11.1.6
   2 Hydrogen peroxide => 2 H2O + O2  (cytosol)
   Genes: C2125_RS15200 or C2125_RS08375